Glycerolipid metabolism - Saccharolobus islandicus L.D.8.5
KEGG pathway sii00561
Organism: Saccharolobus islandicus L.D.8.5 (Prokaryotes > Archaea > Thermoproteota > Saccharolobus)
Derived from the reference map by orthology, which does not show that the pathway is active here.
Only part of this genome's gene assignments is listed here.
Class: Metabolism > Lipid metabolism

## Reactions
  UDP-glucose => UDP-6-sulfoquinovose. UDP-glucose + Sulfite <=> UDP-6-sulfoquinovose + H2O (R05775, EC 3.13.1.1). Catalysed by UDP-sulfoquinovose synthase: LD85_3052.
  Glycerol => sn-Glycerol 3-phosphate. ATP + Glycerol <=> ADP + sn-Glycerol 3-phosphate (R00847, EC 2.7.1.30). Catalysed by glycerol kinase: LD85_0547.
  1,2-Diacyl-sn-glycerol => 3-D-Glucosyl-1,2-diacylglycerol. UDP-glucose + 1,2-Diacyl-sn-glycerol <=> UDP + 3-D-Glucosyl-1,2-diacylglycerol (R02689, EC 2.4.1.336). Catalysed by 1,2-diacylglycerol 3-beta-glucosyltransferase: LD85_0186.
  D-Glycerate => 2-Phospho-D-glycerate. D-Glycerate + ATP <=> 2-Phospho-D-glycerate + ADP (R08572, EC 2.7.1.165). Catalysed by glycerate 2-kinase: LD85_1678.
